One subsystem of AGORA2 Sarcina nov ERR2221290, a genome-scale metabolic model of Sarcina nov ERR2221290, version 2.01: 4 reactions and 5 genes.

reaction | equation | compartment | EC | gene rule | PMID
Adenine Phosphoribosyltransferase | Adenine + 5-Phospho-alpha-D-ribose 1-diphosphate => AMP + Diphosphate | cytosol | 2.4.2.7, 2.4.2.8 | ERR2221290.contigs.RAST.CDS.2868 | -
Guanine Phosphoribosyltransferase | Guanine + 5-Phospho-alpha-D-ribose 1-diphosphate => GMP + Diphosphate | cytosol | 2.4.2.22, 2.4.2.7, 2.4.2.8 | ERR2221290.contigs.RAST.CDS.73 or ERR2221290.contigs.RAST.CDS.2846 | -
Hypoxanthine Phosphoribosyltransferase (Hypoxanthine) | Hypoxanthine + 5-Phospho-alpha-D-ribose 1-diphosphate => IMP + Diphosphate | cytosol | 2.4.2.8 | ERR2221290.contigs.RAST.CDS.73 or ERR2221290.contigs.RAST.CDS.2846 | -
uracil phosphoribosyltransferase | 5-Phospho-alpha-D-ribose 1-diphosphate + uracil => Diphosphate + UMP | cytosol | 2.4.2.9 | (ERR2221290.contigs.RAST.CDS.2611 or ERR2221290.contigs.RAST.CDS.644) and ERR2221290.contigs.RAST.CDS.644 | -

Genes: ERR2221290.contigs.RAST.CDS.2868, ERR2221290.contigs.RAST.CDS.73, ERR2221290.contigs.RAST.CDS.2846, ERR2221290.contigs.RAST.CDS.2611, ERR2221290.contigs.RAST.CDS.644

Subsystem: Nucleotide salvage pathway